De Novo Triacylglycerol Biosynthesis TG(a-21:0/22:0/16:0) (SMP0038189, PW039093)

Organism: Homo sapiens
Category: Metabolic

Summary
A triglyceride (TG, triacylglycerol, TAG, or triacylglyceride) is an ester derived from glycerol and three fatty acids. Triglycerides are the main constituents of body fat in humans and other animals, as well as vegetable fat. They are also present in the blood to enable the bidirectional transference of adipose fat and blood glucose from the liver, and are a major component of human skin oils. (Wikipedia) De novo biosynthesis of triglycerides is also known as the phosphatidic acid pathway, and it is mainly associated with the liver and adipose tissue. All membrane-localized enzymes are coloured dark green in the image. First, dihydroxyacetone phosphate (or glycerone phosphate) from glycolysis is used by the cytosolic enzyme glycerol-3-phosphate dehydrogenase [NAD(+)] to synthesize sn-glycerol 3-phosphate. Second, the mitochondrial outer membrane enzyme glycerol-3-phosphate acyltransferase esterifies an acyl-group to the sn-1 position of sn-glycerol 3-phosphate to form 1-acyl-sn-glycerol 3-phosphate (lysophosphatidic acid or LPA). The next three steps are localized to the endoplasmic reticulum membrane. The enzyme 1-acyl-sn-glycerol-3-phosphate acyltransferase converts LPA into phosphatidic acid (1,2-diacyl-sn-glycerol 3-phosphate) by esterifying an acyl-group to the sn-2 position of the glycerol backbone. Next, magnesium-dependent phosphatidate phosphatase catalyzes the conversion of phosphatidic acid into diacylglycerol. Last, the enzyme diacylglycerol O-acyltransferase synthesizes triacylglycerol from diacylglycerol and a fatty acyl-CoA.

Proteins
Glycerol-3-phosphate acyltransferase 1, mitochondrial (GPAM, Q9HCL2); Glycerol-3-phosphate dehydrogenase [NAD(+)], cytoplasmic (GPD1, P21695); 1-acyl-sn-glycerol-3-phosphate acyltransferase alpha (AGPAT1, Q99943); Diacylglycerol O-acyltransferase 1 (DGAT1, O75907); Phosphatidate phosphatase LPIN1 (LPIN1, Q14693)

Metabolites
Anteisoheneicosanoyl-CoA; Coenzyme A; DG(a-21:0/22:0/0:0); Dihydroxyacetone phosphate; Docosanoyl-CoA; Glycerol 3-phosphate; Hydrogen Ion; LPA(a-21:0/0:0); NAD; NADH; PA(a-21:0/22:0); Palmityl-CoA; Phosphate; TG(a-21:0/22:0/16:0); Water

Reactions
1. NADH + Dihydroxyacetone phosphate + Hydrogen Ion => NAD + Glycerol 3-phosphate; enzyme: Glycerol-3-phosphate dehydrogenase [NAD(+)], cytoplasmic (GPD1)
2. Anteisoheneicosanoyl-CoA + Glycerol 3-phosphate => Coenzyme A + LPA(a-21:0/0:0); enzyme: Glycerol-3-phosphate acyltransferase 1, mitochondrial (GPAM)
3. Docosanoyl-CoA + LPA(a-21:0/0:0) => Coenzyme A + PA(a-21:0/22:0); enzyme: 1-acyl-sn-glycerol-3-phosphate acyltransferase alpha (AGPAT1)
4. Water + PA(a-21:0/22:0) => DG(a-21:0/22:0/0:0) + Phosphate; enzyme: Phosphatidate phosphatase LPIN1 (LPIN1)
5. Palmityl-CoA + DG(a-21:0/22:0/0:0) => Coenzyme A + TG(a-21:0/22:0/16:0); enzyme: Diacylglycerol O-acyltransferase 1 (DGAT1)

Linked pathways
Glycolysis via Dihydroxyacetone phosphate

References
PMID 18238778, PMID 21873652, PMID 16214399, PMID 8944226, PMID 24549054, PMID 7772607, PMID 14702039, PMID 17974005